One subsystem of AGORA2 Streptococcus pneumoniae MLV 016, a genome-scale metabolic model of Streptococcus pneumoniae MLV 016, version 2.01: 3 reactions and 2 genes.

1. 6, 7-Dihydropteridine Reductase, EC 1.5.1.34
   6,7-dihydrobiopterin + H+ + NADH -> NAD+ + 5,6,7,8-tetrahydrobiopterin  (cytosol)
   Genes: SPMLV016_RS11490

2. GTP Cyclohydrolase I, EC 3.5.4.16
   GTP + H2O -> 7,8-dihydroneopterin 3-triphosphate(4-) + Formate + H+  (cytosol)
   Genes: 453366.3.1728_1.peg

3. NADPH:6, 7-Dihydropteridine Oxidoreductase Ec:1.5.1.34
   6,7-dihydrobiopterin + H+ + NADPH -> NADP+ + 5,6,7,8-tetrahydrobiopterin  (cytosol)
   Genes: SPMLV016_RS11490

Genes: SPMLV016_RS11490, 453366.3.1728_1.peg

Subsystem: Tetrahydrobiopterin metabolism